Pentose and glucuronate interconversions in Aspergillus fumigatus Af293
Subsystem of 1-D-2-2s-3 (bnsb-lab-iith/NAViFluX), a genome-scale metabolic model of Aspergillus fumigatus Af293. It holds 12 reactions and 15 genes.
The model file names no subsystems; reactions are grouped by the subsystem or pathway that their identifiers have in BiGG, VMH, KEGG or MetaCyc, so a group may be only a fragment of its pathway.

- 4 pectin ⇌ 6 Methanol + 3 H2O + pectate in the extracellular space. Pectin pectylhydrolase (EC 3.1.1.11), encoded by pmeA or AFUA_3G07650.
- H2O + 2 pectate → 3 digalacturonate in the extracellular space. Poly(1,4-alpha-D-galacturonate) glycanohydrolase (EC 3.2.1.15), encoded by pgaA or pgaB or AFUA_1G17220.
- H2O + digalacturonate → 2 D-galacturonate in the extracellular space. galacturan 1,4-alpha-galacturonidase (EC 3.2.1.67), encoded by pgxB or AFUA_6G02980.
- 2 H2O + pectate → 3 D-galacturonate in the extracellular space. Poly(1,4-alpha-D-galacturonate) galacturonohydrolase (EC 3.2.1.15, 3.2.1.67), encoded by pgaB or pgaA or AFUA_1G17220.
- NADPH + D-ribulose → NADP(+) + D-arabinitol in the cytosol. D-arabinitol:NADP+ oxidoreductase (EC 1.1.1.287), encoded by AFUA_1G04620.
- NADP(+) + D-arabinitol → NADPH + D-xylulose in the cytosol. D-arabinitol:NADP+ oxidoreductase (EC 1.1.1.287), encoded by AFUA_1G04620.
- NADH + D-xylulose → NAD(+) + D-arabinitol in the cytosol. D-arabinitol:NAD 4-oxidoreductase (EC 1.1.1.11), encoded by AFUA_3G01490.
- H2O + 2 NAD(+) + UDP-glucose → UDP-glucuronate + 2 NADH in the cytosol. UDP-glucose:NAD+ 6-oxidoreductase (EC 1.1.1.22), encoded by ugd1 or ugd2.
- NADH + D-xylulose → NAD(+) + xylitol in the cytosol. xylitol:NAD+ 2-oxidoreductase (D-xylulose-forming) (EC 1.1.1.9, 1.1.1.14), encoded by xdhA.
- ATP + D-xylulose → D-xylulose 5-phosphate + ADP in the cytosol. ATP:D-xylulose 5-phosphotransferase (EC 2.7.1.17), encoded by xkiA.
- NADPH + D-galacturonate ⇌ NADP(+) + L-galactonate in the cytosol. L-galactonate:NADP+ oxidoreductase (EC 1.1.1.-), encoded by AFUA_3G11930.
- UTP + alpha-D-glucose 1-phosphate ⇌ diphosphate + UDP-glucose in the cytosol. UTP:alpha-D-glucose-1-phosphate uridylyltransferase (EC 2.7.7.9, 2.7.7.64), encoded by ugp1.